cyanide degradation in an organism or community that the file does not name
Subsystem of miBC2022_Anaerocaecibacter_muris_CLA_AA_M11-draft (thh32/MiMiC2), a genome-scale metabolic model of an organism or community that the file does not name. It holds 3 reactions and 1 gene.

reaction | equation | compartment | EC | gene rule | PMID
rxn02041_c0: Cysteine hydrogen-sulfide-lyase (adding HCN) | HCN + Cysteine <=> H+ + H2S + L-3-Cyanoalanine | cytosol | 4.4.1.9 | NODE_2_length_399085_cov_448.486211_2307_1381 | -
rxn02516_c0: L-cysteine hydrogen-sulfide-lyase (adding HCN) | L-Cysteine + HCN => H+ + H2S + L-3-Cyanoalanine | cytosol | 4.4.1.9 | NODE_2_length_399085_cov_448.486211_2307_1381 | -
rxn15370_c0: Cysteine hydrogen-sulfide-lyase (adding HCN) | HCN + D-Cysteine => H+ + H2S + L-3-Cyanoalanine | cytosol | 4.4.1.9 | NODE_2_length_399085_cov_448.486211_2307_1381 | -